Cardiolipin Biosynthesis CL(13:0/14:0/i-19:0/20:0) (SMP0303828)

Organism: Mus musculus
Category: Metabolite Pathway / Metabolic

Summary:
Cardiolipin (CL) is an important component of the inner mitochondrial membrane where it constitutes about 20% of the total lipid composition. It is essential for the optimal function of numerous enzymes that are involved in mitochondrial energy metabolism (Wikipedia). Cardiolipin biosynthesis occurs mainly in the mitochondria, but there also exists an alternative synthesis route for CDP-diacylglycerol that takes place in the endoplasmic reticulum. This second route may supplement this pathway. All membrane-localized enzymes are coloured dark green in the image. First, dihydroxyacetone phosphate (or glycerone phosphate) from glycolysis is used by the cytosolic enzyme glycerol-3-phosphate dehydrogenase [NAD(+)] to synthesize sn-glycerol 3-phosphate. Second, the mitochondrial outer membrane enzyme glycerol-3-phosphate acyltransferase esterifies an acyl-group to the sn-1 position of sn-glycerol 3-phosphate to form 1-acyl-sn-glycerol 3-phosphate (lysophosphatidic acid or LPA). Third, the enzyme 1-acyl-sn-glycerol-3-phosphate acyltransferase converts LPA into phosphatidic acid (PA or 1,2-diacyl-sn-glycerol 3-phosphate) by esterifying an acyl-group to the sn-2 position of the glycerol backbone. PA is then transferred to the inner mitochondrial membrane to continue cardiolipin synthesis. Fourth, magnesium-dependent phosphatidate cytidylyltransferase catalyzes the conversion of PA into CDP-diacylglycerol. Fifth, CDP-diacylglycerol--glycerol-3-phosphate 3-phosphatidyltransferase synthesizes phosphatidylglycerophosphate (PGP). Sixth, phosphatidylglycerophosphatase and protein-tyrosine phosphatase dephosphorylates PGP to form phosphatidylglycerol (PG). Last, cardiolipin synthase catalyzes the synthesis of cardiolipin by transferring a phosphatidyl group from a second CDP-diacylglycerol to PG. It requires a divalent metal cation cofactor.

References:
PMID 3027100, PMID 3755721, PMID 3015943, PMID 1721057, PMID 16682971, PMID 16141072